D-Glutamine and D-glutamate metabolism in Levilactobacillus brevis
Subsystem of Lactobacillus brevis TMW 1.465 (Tjmoutinho/Lactobacillus), a genome-scale metabolic model of Levilactobacillus brevis. It holds 3 reactions and 2 genes.
The model file names no subsystems; reactions are grouped by the subsystem or pathway that their identifiers have in BiGG, VMH, KEGG or MetaCyc, so a group may be only a fragment of its pathway.

1. glutamate racemase (rxn00193_c), EC 5.1.1.3
   L-Glutamate <=> D-Glutamate  (cytosol)
   Genes: 1580__SBML_DOT5SBML_DOT__peg_._2268

2. UDP-N-acetylmuramoyl-L-alanine:D-glutamate ligase(ADP-forming) (rxn02008_c), EC 6.3.2.9
   ATP + D-Glutamate + UDP-N-acetylmuramoyl-L-alanine => ADP + Phosphate + H+ + UDP-N-acetylmuramoyl-L-alanyl-D-glutamate  (cytosol)
   Genes: 1580__SBML_DOT5SBML_DOT__peg_._2108

3. UDP-N-acetylmuramate:L-alanine ligase (ADP-forming) (rxn02286_c), EC 6.3.2.8
   ATP + L-Alanine + UDP-MurNAc => ADP + Phosphate + H+ + UDP-N-acetylmuramoyl-L-alanine  (cytosol)